Cardiolipin Biosynthesis CL(12:0/14:0/15:1(9Z)/23:1(9Z)) (SMP0005388, PW006186)

Organism: Saccharomyces cerevisiae
Category: Metabolite Pathway / Metabolic

Summary:
The biosynthesis of cardiolipin (CL) begins in the endoplasmic reticulum. Glycerone phosphate interacts with an NADPH resulting in the release of NADP and glycerol 3-phosphate. Glycerol 3-phosphate reacts with glycerol-3-phosphate O-acyltransferase resulting in the release of 1-acyl-sn-glycerol 3-phosphate (lysophosphatidic acid or LysoPA). The resulting compound reacts with an acyl-CoA via lysophosphatidate acyltransferase, resulting in the release of a phosphatidic acid (PA or 1,2-diacyl-sn-glycerol 3-phosphate). Phosphatidic acid is transported to the mitochondrial outer membrane. Once in, it gets transported into the mitochondrial inner membrane. The phosphatidic acid reacts with cytidine triphosphate through a phosphatidate cytidyltransferase resulting in the release of a CDP-diacylglycerol (CDP-DG). The resulting compound reacts with a glycerol 3-phosphate through a CDP-diacylglycerol-glycerol-3-phosphate 3-phosphatidyltransferase resulting in the release of cytidine monophosphate and phosphatidylglycerophosphate (PGP). PGP reacts with phosphatidylglycerophosphatase GEP4 resulting in the release of phosphatidylglycerol (PG). PG reacts with a CDP-DG through a cardiolipin synthase resulting in the release of CL and cytidine monophosphate. Cardiolipin remodelling begins with the removal of an acyl chain to form 1-monolysocardiolipin (1-MLCL) via the lipase Cld1p. This is followed by the enzyme Taz1p transferring an acyl chain from a phospholipid (e.g. phosphatidylcholine) to reform cardiolipin.

Steps:
1. Hydrogen Ion + Glycerone phosphate + NADPH => NADP + Glycerol 3-phosphate
2. (2E)-Hexadecenoyl-CoA + Glycerol 3-phosphate => Coenzyme A + 1-palmitoylglycerol 3-phosphate; catalysed by Glycerol-3-phosphate O-acyltransferase (GPT2, SCT1)
3. Palmityl-CoA + 1-palmitoylglycerol 3-phosphate => Coenzyme A + PA(12:0/14:0); catalysed by oleoyl-CoA: lysophosphatidate acyltransferase (LOA1, ALE1, TGL4, SLC1, TGL5)
4. Transport: PA(12:0/14:0) [Mitochondrial Outer Membrane] => PA(12:0/14:0) [Inner Membrane]; transporter: Ups1/Mdm35p heterodimer (UPS1, MDM35)
5. Transport: PA(12:0/14:0) [Endoplasmic Reticulum] => PA(12:0/14:0) [Mitochondrial Outer Membrane]; transporter: ERMES COMPLEX (MMM1, MDM12, MDM10, MDM34)
6. Cytidine triphosphate + Hydrogen Ion + PA(12:0/14:0) => CDP-DG(12:0/14:0) + Pyrophosphate; catalysed by Phosphatidate cytidylyltransferase (CDS1, TAM41); EC 2.7.7.41
7. CDP-DG(12:0/14:0) + Glycerol 3-phosphate => Cytidine monophosphate + PGP(16:0/16:0) + Hydrogen Ion; catalysed by CDP-diacylglycerol--glycerol-3-phosphate 3-phosphatidyltransferase (PGS1); EC 2.7.8.5
8. Water + PGP(16:0/16:0) => PG(16:0/16:0) + Phosphate; catalysed by Phosphatidylglycerophosphatase GEP4, mitochondrial (GEP4); EC 3.1.3.27
9. PG(16:0/16:0) + CDP-DG(15:1(9Z)/23:1(9Z)) => Cytidine monophosphate + Hydrogen Ion + CL(12:0/14:0/15:1(9Z)/23:1(9Z)); catalysed by Cardiolipin synthase (CMP-forming) (CRD1); EC 2.7.8.41
10. CL(12:0/14:0/15:1(9Z)/23:1(9Z)) => CL(12:0/14:0/15:1(9Z)/23:1(9Z)) (the change is not specified)
11. CL(12:0/14:0/15:1(9Z)/23:1(9Z)) => 1-MLCL(0:0/16:0/16:0/16:0); catalysed by lipase Cldp1 (CENPK1137D_3078)
12. 1-MLCL(0:0/16:0/16:0/16:0) => 2-MLCL(16:0/16:0/16:0/0:0)
13. 2-MLCL(16:0/16:0/16:0/0:0) => 2-MLCL(16:0/16:0/16:0/0:0) (the change is not specified)
14. 2-MLCL(16:0/16:0/16:0/0:0) => CL(12:0/14:0/15:1(9Z)/23:1(9Z)); catalysed by transacylase Taz1p (CENPK1137D_1833)

Proteins:
Glycerol-3-phosphate O-acyltransferase 2 (GPT2, P36148); Glycerol-3-phosphate O-acyltransferase 1 (SCT1, P32784); acyl-CoA:lyso-phospholipid acyltransferase (ALE1, Q08548); Probable 1-acyl-sn-glycerol-3-phosphate acyltransferase (SLC1, P33333); Lipase 4 (TGL4, P36165); Lysophosphatidic acid:oleoyl-CoA acyltransferase 1 (LOA1, Q06508); Lipase 5 (TGL5, Q12043); CDP-diacylglycerol--glycerol-3-phosphate 3-phosphatidyltransferase (PGS1, P25578); Phosphatidate cytidylyltransferase, mitochondrial (TAM41, P53230); Phosphatidylglycerophosphatase GEP4, mitochondrial (GEP4, P38812); Protein UPS1, mitochondrial (UPS1, Q05776); Mitochondrial distribution and morphology protein 34 (MDM34, P53083); Phosphatidate cytidylyltransferase (CDS1, P38221); Mitochondrial distribution and morphology protein 35 (MDM35, O60200); Maintenance of mitochondrial morphology protein 1 (MMM1, P41800); Mitochondrial distribution and morphology protein 10 (MDM10, P18409); Mitochondrial distribution and morphology protein 12 (MDM12, Q92328); Cardiolipin synthase (CMP-forming) (CRD1, Q07560); lipase Cldp1 (CENPK1137D_3078, N1P9W4); transacylase Taz1p (CENPK1137D_1833, N1NWI7)

Metabolites:
(2E)-Hexadecenoyl-CoA; 1-MLCL(0:0/16:0/16:0/16:0); 1-palmitoylglycerol 3-phosphate; 2-MLCL(16:0/16:0/16:0/0:0); CDP-DG(12:0/14:0); CDP-DG(15:1(9Z)/23:1(9Z)); CL(12:0/14:0/15:1(9Z)/23:1(9Z)); Coenzyme A; Cytidine monophosphate; Cytidine triphosphate; Glycerol 3-phosphate; Glycerone phosphate; Hydrogen Ion; NADP; NADPH; PA(12:0/14:0); PG(16:0/16:0); PGP(16:0/16:0); Palmityl-CoA; Phosphate; Pyrophosphate; Water

References:
PMID 8196651, PMID 7961476, PMID 15210723, PMID 7476212, PMID 8789261, PMID 9169874, PMID 11544256, PMID 8196765, PMID 24374639, PMID 7608137, PMID 1332308, PMID 8972579, PMID 8203164